One subsystem of R. opacus model B (LBLQMM/RhodococcusGSM), a genome-scale metabolic model of an organism or community that the file does not name: 21 reactions and 24 genes.
The model file names no subsystems; reactions are grouped by the subsystem or pathway that their identifiers have in BiGG, VMH, KEGG or MetaCyc, so a group may be only a fragment of its pathway.

1. 4 hydroxybenzoate NADPHoxygen oxidoreductase  3 hydroxylating, EC 1.14.13.2, 1.14.13.33
   4-Hydroxybenzoate + H+ + NADPH + O2 → H2O + NADP+ + 3,4-Dihydroxybenzoate  (cytosol)
   Genes: WP_005251081.1

2. Protocatechuate 3 4 dioxygenase, EC 1.13.11.3
   O2 + 3,4-Dihydroxybenzoate → 2 H+ + Cis,cis-Butadiene-1,2,4-tricarboxylate  (cytosol)
   Genes: WP_005248114.1 and WP_025432948.1

3. MUCCY kt, EC 5.5.1.2
   H+ + Cis,cis-Butadiene-1,2,4-tricarboxylate → 4-Carboxymuconolactone  (cytosol)
   Genes: WP_005242112.1

4. 4CMLCL kt, EC 4.1.1.44
   H+ + 4-Carboxymuconolactone → CO2 + 5-Oxo-4,5-dihydrofuran-2-acetate  (cytosol)
   Genes: WP_025433264.1

5. Mucolactone isomerase, EC 5.3.3.4
   Mucolactone ⇌ 5-Oxo-4,5-dihydrofuran-2-acetate  (cytosol)
   Genes: WP_005251393.1

6. 3-oxoadipate enol-lactone hydrolase, EC 3.1.1.24
   H2O + 5-Oxo-4,5-dihydrofuran-2-acetate → H+ + 3-Oxoadipate  (cytosol)
   Genes: WP_005248117.1

7. 3-oxoadipate CoA-transferase, EC 2.8.3.6
   Succinyl-CoA + 3-Oxoadipate → 3-Oxoadipyl-CoA + Succinate  (cytosol)
   Genes: WP_005244597.1

8. Benzoate 1,2-dioxygenase, EC 1.14.12.10
   H+ + NADH + O2 + Benzoate → NAD+ + Cis-1,2-Dihydroxycyclohexa-3,5-diene-1-carboxylate  (cytosol)
   Genes: (WP_005251368.1 and WP_005251370.1) or (WP_005245655.1 and WP_005250462.1 and WP_025433214.1) or (WP_005251368.1 and WP_005251370.1 and WP_005251372.1)

9. 1,2-dihydrodihydroxybenzoate dehydrogenase, EC 1.3.1.25
   NAD+ + Cis-1,2-Dihydroxycyclohexa-3,5-diene-1-carboxylate → CO2 + NADH + Catechol  (cytosol)
   Genes: WP_005251366.1

10. Catechol 1,2-dioxygenase;, EC 1.13.11.1
   O2 + Catechol → 2 H+ + Cis,cis-Muconate  (cytosol)
   Genes: WP_005251124.1 or WP_005251389.1

11. Muconate cycloisomerase, EC 5.5.1.1
   H+ + Cis,cis-Muconate ⇌ Mucolactone  (cytosol)
   Genes: WP_025433213.1

12. Feruloyl coenzyme A synthetase  AMP forming, EC 6.2.1.12
   ATP + CoA + 3,4-Dihydroxy-trans-cinnamate → AMP + Diphosphate + Caffeoyl-CoA  (cytosol)

13. Enoyl CoA hydratasealdolase
   H2O + Caffeoyl-CoA → Acetyl-CoA + 3,4-dihydroxybenzaldehyde  (cytosol)
   Genes: WP_005245231.1

14. VNDH 3
   H2O + NAD+ + 3,4-dihydroxybenzaldehyde → 2 H+ + NADH + 3,4-Dihydroxybenzoate  (cytosol)
   Genes: WP_037180246.1

15. Coniferyl alcohol dehydrogenase
   NAD+ + Coniferol → H+ + NADH + Coniferyl aldehyde  (cytosol)

16. Coniferyl aldehyde dehydrogenase, EC 1.2.1.68
   H2O + NAD+ + Coniferyl aldehyde → 2 H+ + NADH + Ferulate  (cytosol)
   Genes: WP_005241339.1

17. Feruloyl coenzyme A synthetase  AMP forming, EC 6.2.1.12, 6.2.1.34
   ATP + CoA + Ferulate → AMP + Diphosphate + Feruloyl-CoA  (cytosol)

18. Enoyl coa hydratasealdolase, EC 4.1.2.41
   H2O + Feruloyl-CoA → Acetyl-CoA + Vanillin  (cytosol)
   Genes: WP_005245231.1

19. VanillinNAD oxidoreductase, EC 1.2.1.67
   H2O + NAD+ + Vanillin → 2 H+ + NADH + Vanillate  (cytosol)
   Genes: WP_037180246.1

20. Vanillateoxygen oxidoreductase  demethylating, EC 1.14.13.82
   H+ + NADH + O2 + Vanillate → Formaldehyde + H2O + NAD+ + 3,4-Dihydroxybenzoate  (cytosol)
   Genes: WP_005248736.1 and WP_005250797.1

21. Dehydroshikimate dehydratase, EC 4.2.1.118
   3-Dehydroshikimate → H2O + 3,4-Dihydroxybenzoate  (cytosol)
   Genes: WP_025432960.1

Genes: WP_005244597.1, WP_025433264.1, WP_005251081.1, WP_005251368.1, WP_005251370.1, WP_005245655.1, WP_005250462.1, WP_025433214.1, WP_005251372.1, WP_005251366.1, WP_005245231.1, WP_005251124.1, WP_005251389.1, WP_005241339.1, WP_025432960.1, WP_025433213.1, WP_005242112.1, WP_005251393.1, WP_005248117.1, WP_005248114.1, WP_025432948.1, WP_037180246.1, WP_005248736.1, WP_005250797.1

Subsystem: Aromatic Compounds Degradation, B Ketoadipate pathway